A KEGG organism pathway
Organism: Thermomonas aquatica (Prokaryotes > Bacteria > other Gammaproteobacteria > Thermomonas) (part 1 of 2)
Genes are placed on KEGG's reference pathway by orthology. The organism may not use every step.

Reaction sequence 1:
1. Oxaloacetate + Propanoyl-CoA <=> 2-Methylcitrate. 2-Methylcitrate + CoA <=> Propanoyl-CoA + Oxaloacetate + H2O (R00931, EC 2.3.3.5). Catalysed by 2-methylcitrate synthase: prpC (FHQ07_04655).
2. 2-Methylcitrate <=> 2-Methyl-trans-aconitate. 2-Methylcitrate <=> 2-Methyl-trans-aconitate + H2O (R11263, EC 4.2.1.117). Catalysed by 2-methylcitrate dehydratase (2-methyl-trans-aconitate forming): acnD (FHQ07_07130).
3. 2-Methyl-trans-aconitate <=> (Z)-But-2-ene-1,2,3-tricarboxylate (R11264, EC 5.3.3.-). Catalysed by 2-methylaconitate isomerase: prpF (FHQ07_07140).
4. (Z)-But-2-ene-1,2,3-tricarboxylate <=> (2S,3R)-3-Hydroxybutane-1,2,3-tricarboxylate. (2S,3R)-3-Hydroxybutane-1,2,3-tricarboxylate <=> (Z)-But-2-ene-1,2,3-tricarboxylate + H2O (R04425, EC 4.2.1.99). Catalysed by aconitate hydratase 2 / 2-methylisocitrate dehydratase: acnB (FHQ07_00910); aconitate hydratase A / 2-methylisocitrate dehydratase: acnA (FHQ07_00925).
5. (2S,3R)-3-Hydroxybutane-1,2,3-tricarboxylate <=> Succinate. (2S,3R)-3-Hydroxybutane-1,2,3-tricarboxylate <=> Pyruvate + Succinate (R00409, EC 4.1.3.30). Catalysed by isocitrate/methylisocitrate lyase: aceA (FHQ07_09400); methylisocitrate lyase: prpB (FHQ07_04660).
6. Succinate <=> Fumarate. Quinone + Succinate <=> Hydroquinone + Fumarate (R02164, EC 1.3.5.1). Catalysed by succinate dehydrogenase flavoprotein subunit: FHQ07_00080; succinate dehydrogenase iron-sulfur subunit: FHQ07_00085; succinate dehydrogenase cytochrome b subunit: sdhC (FHQ07_00070); succinate dehydrogenase membrane anchor subunit: sdhD (FHQ07_00075).
7. Fumarate <=> (S)-Malate. (S)-Malate <=> Fumarate + H2O (R01082, EC 4.2.1.2). Catalysed by fumarate hydratase, class I: FHQ07_14205; fumarate hydratase, class II: FHQ07_01400.
8. (S)-Malate <=> Oxaloacetate. (S)-Malate + NAD+ <=> Oxaloacetate + NADH + H+ (R00342, EC 1.1.1.37). Catalysed by malate dehydrogenase: FHQ07_04670.

Reaction sequence 2:
1. D-Fructose 6-phosphate + D-Glyceraldehyde 3-phosphate <=> D-Erythrose 4-phosphate + D-Xylulose 5-phosphate (R01067, EC 2.2.1.1). Catalysed by transketolase: tkt (FHQ07_11160).
2. D-Erythrose 4-phosphate + D-Fructose 6-phosphate <=> Sedoheptulose 7-phosphate + D-Glyceraldehyde 3-phosphate. Sedoheptulose 7-phosphate + D-Glyceraldehyde 3-phosphate <=> D-Erythrose 4-phosphate + D-Fructose 6-phosphate (R08575, EC 2.2.1.2). Catalysed by transaldolase: tal (FHQ07_07945).
3. Sedoheptulose 7-phosphate + D-Glyceraldehyde 3-phosphate <=> D-Ribose 5-phosphate + D-Xylulose 5-phosphate (R01641, EC 2.2.1.1). Catalysed by transketolase: tkt.
4. D-Xylulose 5-phosphate <=> D-Ribulose 5-phosphate. D-Ribulose 5-phosphate <=> D-Xylulose 5-phosphate (R01529, EC 5.1.3.1). Catalysed by ribulose-phosphate 3-epimerase: FHQ07_06735.
5. D-Ribulose 5-phosphate <=> D-Ribose 5-phosphate. D-Ribose 5-phosphate <=> D-Ribulose 5-phosphate (R01056, EC 5.3.1.6). Catalysed by ribose 5-phosphate isomerase A: rpiA (FHQ07_10925).

Reaction sequence 3:
1. beta-D-Glucose 6-phosphate <=> D-Glucono-1,5-lactone 6-phosphate. beta-D-Glucose 6-phosphate + NADP+ <=> D-Glucono-1,5-lactone 6-phosphate + NADPH + H+ (R02736, EC 1.1.1.363, 1.1.1.49). Catalysed by glucose-6-phosphate 1-dehydrogenase: zwf (FHQ07_13715).
2. D-Glucono-1,5-lactone 6-phosphate <=> 6-Phospho-D-gluconate. D-Glucono-1,5-lactone 6-phosphate + H2O <=> 6-Phospho-D-gluconate (R02035, EC 3.1.1.31). Catalysed by 6-phosphogluconolactonase: pgl (FHQ07_13710).
3. 6-Phospho-D-gluconate <=> 2-Dehydro-3-deoxy-6-phospho-D-gluconate. 6-Phospho-D-gluconate <=> 2-Dehydro-3-deoxy-6-phospho-D-gluconate + H2O (R02036, EC 4.2.1.12). Catalysed by phosphogluconate dehydratase: FHQ07_13705.
4. 2-Dehydro-3-deoxy-6-phospho-D-gluconate <=> D-Glyceraldehyde 3-phosphate + Pyruvate (R05605, EC 4.1.2.14). Catalysed by 2-dehydro-3-deoxyphosphogluconate aldolase / (4S)-4-hydroxy-2-oxoglutarate aldolase: FHQ07_13695.

Reaction sequence 4 (genes listed for only part of it):
1. CO2 + D-Ribulose 1,5-bisphosphate <=> 3-Phospho-D-glycerate. D-Ribulose 1,5-bisphosphate + CO2 + H2O <=> 2 3-Phospho-D-glycerate (R00024, EC 4.1.1.39). Catalysed by ribulose-bisphosphate carboxylase large chain: FHQ07_10580.
2. 3-Phospho-D-glycerate <=> 3-Phospho-D-glyceroyl phosphate. ATP + 3-Phospho-D-glycerate <=> ADP + 3-Phospho-D-glyceroyl phosphate (R01512, EC 2.7.2.3). Catalysed by phosphoglycerate kinase: FHQ07_11225.
3. 3-Phospho-D-glyceroyl phosphate <=> D-Glyceraldehyde 3-phosphate. D-Glyceraldehyde 3-phosphate + Orthophosphate + NAD+ <=> 3-Phospho-D-glyceroyl phosphate + NADH + H+ (R01061, EC 1.2.1.12). Catalysed by glyceraldehyde 3-phosphate dehydrogenase (phosphorylating): gap (FHQ07_11210).
4. D-Glyceraldehyde 3-phosphate <=> Glycerone phosphate (R01015, EC 5.3.1.1). Catalysed by triosephosphate isomerase (TIM): FHQ07_14070.
5. D-Glyceraldehyde 3-phosphate + Glycerone phosphate <=> D-Fructose 1,6-bisphosphate. D-Fructose 1,6-bisphosphate <=> Glycerone phosphate + D-Glyceraldehyde 3-phosphate (R01068, EC 4.1.2.13). Catalysed by fructose-bisphosphate aldolase, class I: FHQ07_11240.
6. D-Fructose 1,6-bisphosphate <=> D-Fructose 6-phosphate. D-Fructose 1,6-bisphosphate + H2O <=> D-Fructose 6-phosphate + Orthophosphate (R00762, EC 3.1.3.11). Catalysed by fructose-1,6-bisphosphatase I: FHQ07_08485.
7. D-Fructose 6-phosphate + D-Glyceraldehyde 3-phosphate <=> D-Erythrose 4-phosphate + D-Xylulose 5-phosphate. Reaction R01067 (tkt), as in step 1 of reaction sequence 2.
8. D-Erythrose 4-phosphate + Glycerone phosphate <=> Sedoheptulose 1,7-bisphosphate. Sedoheptulose 1,7-bisphosphate <=> Glycerone phosphate + D-Erythrose 4-phosphate (R01829, EC 4.1.2.13). Catalysed by fructose-bisphosphate aldolase, class I: FHQ07_11240.
9. From the product of step 7: D-Erythrose 4-phosphate + D-Fructose 6-phosphate <=> Sedoheptulose 7-phosphate + D-Glyceraldehyde 3-phosphate. Reaction R08575 (tal), as in step 2 of reaction sequence 2.
10. From the product of step 8: Sedoheptulose 1,7-bisphosphate <=> Sedoheptulose 7-phosphate. Reaction R01845. No gene is listed for this step.
11. Sedoheptulose 7-phosphate + D-Glyceraldehyde 3-phosphate <=> D-Ribose 5-phosphate + D-Xylulose 5-phosphate. Reaction R01641 (tkt), as in step 3 of reaction sequence 2.
12. D-Ribose 5-phosphate <=> D-Ribulose 5-phosphate. Reaction R01056 (rpiA), as in step 5 of reaction sequence 2.
13. From the product of step 11: D-Xylulose 5-phosphate <=> D-Ribulose 5-phosphate. Reaction R01529 (FHQ07_06735), as in step 4 of reaction sequence 2.
14. D-Ribulose 5-phosphate <=> D-Ribulose 1,5-bisphosphate. Reaction R01523. No gene is listed for this step.

Reaction sequence 5 (genes listed for only part of it):
1. beta-D-Glucose 6-phosphate <=> D-Glucono-1,5-lactone 6-phosphate. Reaction R02736 (zwf), as in step 1 of reaction sequence 3. Alternatively: beta-D-Glucose 6-phosphate + NAD+ <=> D-Glucono-1,5-lactone 6-phosphate + NADH + H+ (R10907, EC 1.1.1.363). Catalysed by glucose-6-phosphate 1-dehydrogenase: zwf.
2. D-Glucono-1,5-lactone 6-phosphate <=> 6-Phospho-D-gluconate. Reaction R02035 (pgl), as in step 2 of reaction sequence 3.
3. 6-Phospho-D-gluconate <=> D-Ribulose 5-phosphate. Reaction R01528 or R10221. No gene is listed for this step.
4. D-Ribulose 5-phosphate <=> D-Xylulose 5-phosphate. Reaction R01529 (FHQ07_06735), as in step 4 of reaction sequence 2.
5. From the product of step 3: D-Ribulose 5-phosphate <=> D-Ribose 5-phosphate. Reaction R01056 (rpiA), as in step 5 of reaction sequence 2.
6. D-Ribose 5-phosphate + D-Xylulose 5-phosphate <=> Sedoheptulose 7-phosphate + D-Glyceraldehyde 3-phosphate. Reaction R01641 (tkt), as in step 3 of reaction sequence 2.
7. Sedoheptulose 7-phosphate + D-Glyceraldehyde 3-phosphate <=> D-Erythrose 4-phosphate + D-Fructose 6-phosphate. Reaction R08575 (tal), as in step 2 of reaction sequence 2.
8. D-Erythrose 4-phosphate + D-Xylulose 5-phosphate <=> D-Fructose 6-phosphate + D-Glyceraldehyde 3-phosphate. Reaction R01067 (tkt), as in step 1 of reaction sequence 2.
9. D-Fructose 6-phosphate <=> alpha-D-Glucose 6-phosphate. alpha-D-Glucose 6-phosphate <=> D-Fructose 6-phosphate (R13199, EC 5.3.1.9). Catalysed by glucose-6-phosphate isomerase: FHQ07_13835.
10. alpha-D-Glucose 6-phosphate <=> beta-D-Glucose 6-phosphate (R02739, EC 5.1.3.15, 5.3.1.9). Catalysed by glucose-6-phosphate 1-epimerase: FHQ07_07495; glucose-6-phosphate isomerase: FHQ07_13835.

Reaction sequence 6 (genes listed for only part of it):
1. Acetyl-CoA <=> Pyruvate. Reaction R01196 or R10866. No gene is listed for this step.
2. Pyruvate <=> Phosphoenolpyruvate. ATP + Pyruvate + H2O <=> AMP + Phosphoenolpyruvate + Orthophosphate (R00199, EC 2.7.9.2). Catalysed by pyruvate, water dikinase: ppsA (FHQ07_00785).
3. Phosphoenolpyruvate <=> Oxaloacetate. Orthophosphate + Oxaloacetate <=> H2O + Phosphoenolpyruvate + CO2 (R00345, EC 4.1.1.31). Catalysed by phosphoenolpyruvate carboxylase: FHQ07_09835.
4. Oxaloacetate <=> (S)-Malate. Reaction R00342 (FHQ07_04670), as in step 8 of reaction sequence 1.
5. (S)-Malate <=> Fumarate. Reaction R01082 (FHQ07_14205, FHQ07_01400), as in step 7 of reaction sequence 1.
6. Fumarate <=> Succinate. Reaction R02164 (FHQ07_00080, FHQ07_00085, sdhC, sdhD), as in step 6 of reaction sequence 1.
7. Succinate <=> Succinyl-CoA. ATP + Succinate + CoA <=> ADP + Orthophosphate + Succinyl-CoA (R00405, EC 6.2.1.5). Catalysed by succinyl-CoA synthetase alpha subunit: sucD (FHQ07_05655); succinyl-CoA synthetase beta subunit: sucC (FHQ07_05660).
8. Succinyl-CoA <=> 2-Oxoglutarate. Reaction R01197. No gene is listed for this step.
9. 2-Oxoglutarate <=> Isocitrate. Isocitrate + NADP+ <=> 2-Oxoglutarate + CO2 + NADPH + H+ (R00267, EC 1.1.1.42). Catalysed by isocitrate dehydrogenase: FHQ07_08705.
10. Isocitrate <=> cis-Aconitate. Isocitrate <=> cis-Aconitate + H2O (R01900, EC 4.2.1.3). Catalysed by aconitate hydratase 2 / 2-methylisocitrate dehydratase: acnB; aconitate hydratase A / 2-methylisocitrate dehydratase: acnA.
11. cis-Aconitate <=> Citrate. Citrate <=> cis-Aconitate + H2O (R01325, EC 4.2.1.3). Catalysed by aconitate hydratase 2 / 2-methylisocitrate dehydratase: acnB; aconitate hydratase A / 2-methylisocitrate dehydratase: acnA.
12. Citrate <=> (3S)-Citryl-CoA. Reaction R01322. No gene is listed for this step.
13. (3S)-Citryl-CoA <=> Oxaloacetate + Acetyl-CoA. Reaction R00354. No gene is listed for this step.

Reaction sequence 7:
1. Sulfate <=> Adenylyl sulfate. ATP + Sulfate <=> Diphosphate + Adenylyl sulfate (R00529, EC 2.7.7.4). Catalysed by bifunctional enzyme CysN/CysC: cysN (FHQ07_00180); sulfate adenylyltransferase subunit 2: cysD (FHQ07_00175).
2. Adenylyl sulfate <=> 3'-Phosphoadenylyl sulfate. ATP + Adenylyl sulfate <=> ADP + 3'-Phosphoadenylyl sulfate (R00509, EC 2.7.1.25). Catalysed by bifunctional enzyme CysN/CysC: cysN.
3. 3'-Phosphoadenylyl sulfate <=> Sulfite. Thioredoxin + 3'-Phosphoadenylyl sulfate <=> Thioredoxin disulfide + Sulfite + Adenosine 3',5'-bisphosphate (R02021, EC 1.8.4.8). Catalysed by phosphoadenosine phosphosulfate reductase: FHQ07_11905.
4. Sulfite <=> Hydrogen sulfide. Hydrogen sulfide + 3 NADP+ + 3 H2O <=> Sulfite + 3 NADPH + 3 H+ (R00858, EC 1.8.1.2). Catalysed by sulfite reductase (NADPH) hemoprotein beta-component: cysI (FHQ07_11910).

Reaction sequence 8 (genes listed for only part of it):
1. Nitrate <=> Nitrite. Nitrite + Acceptor + H2O <=> Nitrate + Reduced acceptor (R00798, EC 1.7.99.-). Catalysed by nitrate reductase / nitrite oxidoreductase, alpha subunit: FHQ07_07000; nitrate reductase / nitrite oxidoreductase, beta subunit: narH (FHQ07_07005); nitrate reductase gamma subunit: narI (FHQ07_07015).
2. Nitrite <=> Nitric oxide. Nitric oxide + H2O + Ferricytochrome c <=> Nitrite + Ferrocytochrome c + H+ (R00783, EC 1.7.2.1). Catalysed by nitrite reductase (NO-forming): nirK (FHQ07_13165). Alternatively: Nitric oxide + H2O + Oxidized azurin <=> Nitrite + Reduced azurin + H+ (R00785, EC 1.7.2.1). Catalysed by nitrite reductase (NO-forming): nirK.
3. Nitric oxide <=> Nitrous oxide. 2 Nitric oxide + 2 Ferrocytochrome c + 2 H+ <=> Nitrous oxide + 2 Ferricytochrome c + H2O (R00294, EC 1.7.2.5). Catalysed by nitric oxide reductase subunit B: FHQ07_13195.
4. Nitrous oxide <=> Nitrogen. Reaction R02804. No gene is listed for this step.

Further reactions:
- Acetyl-CoA <=> Malonyl-CoA. ATP + Acetyl-CoA + HCO3- <=> ADP + Orthophosphate + Malonyl-CoA (R00742, EC 6.4.1.2). Catalysed by acetyl-CoA carboxylase, biotin carboxylase subunit: accC (FHQ07_10520); acetyl-CoA carboxylase carboxyl transferase subunit alpha: FHQ07_12965; acetyl-CoA carboxylase carboxyl transferase subunit beta: FHQ07_14050; acetyl-CoA carboxylase biotin carboxyl carrier protein: FHQ07_10525.
- 3-Hydroxypropionyl-CoA <=> Propenoyl-CoA. 3-Hydroxypropionyl-CoA <=> Propenoyl-CoA + H2O (R03045, EC 4.2.1.17). Catalysed by 3-hydroxyacyl-CoA dehydrogenase / enoyl-CoA hydratase / 3-hydroxybutyryl-CoA epimerase: FHQ07_03080.
- Propenoyl-CoA <=> Propanoyl-CoA. Propanoyl-CoA + NADP+ <=> Propenoyl-CoA + NADPH + H+ (R00919, EC 1.3.1.-). Catalysed by acrylyl-CoA reductase (NADPH): FHQ07_01450.
- Crotonoyl-CoA <=> (S)-3-Hydroxybutanoyl-CoA. (S)-3-Hydroxybutanoyl-CoA <=> Crotonoyl-CoA + H2O (R03026, EC 4.2.1.17). Catalysed by 3-hydroxyacyl-CoA dehydrogenase / enoyl-CoA hydratase / 3-hydroxybutyryl-CoA epimerase: FHQ07_03080.
- (S)-3-Hydroxybutanoyl-CoA <=> Acetoacetyl-CoA. (S)-3-Hydroxybutanoyl-CoA + NAD+ <=> Acetoacetyl-CoA + NADH + H+ (R01975, EC 1.1.1.35). Catalysed by 3-hydroxyacyl-CoA dehydrogenase / enoyl-CoA hydratase / 3-hydroxybutyryl-CoA epimerase: FHQ07_03080; 3-hydroxyacyl-CoA dehydrogenase: FHQ07_00645.
- Acetoacetyl-CoA <=> Acetyl-CoA. 2 Acetyl-CoA <=> CoA + Acetoacetyl-CoA (R00238, EC 2.3.1.16, 2.3.1.9). Catalysed by acetyl-CoA C-acetyltransferase: FHQ07_02280, FHQ07_08040; acetyl-CoA acyltransferase: FHQ07_00640.
- 2-Hydroxymuconate semialdehyde <=> 2-Hydroxymuconate. 2-Hydroxymuconate semialdehyde + NAD+ + H2O <=> 2-Hydroxymuconate + NADH + H+ (R02762, EC 1.2.1.85). Catalysed by aminomuconate-semialdehyde/2-hydroxymuconate-6-semialdehyde dehydrogenase: FHQ07_01245.
- 2-Hydroxy-5-methyl-cis,cis-muconic semialdehyde <=> 2-Hydroxy-5-methyl-cis,cis-muconate. 2-Hydroxy-5-methyl-cis,cis-muconic semialdehyde + NAD+ + H2O <=> 2-Hydroxy-5-methyl-cis,cis-muconate + NADH + H+ (R05353, EC 1.2.1.85). Catalysed by aminomuconate-semialdehyde/2-hydroxymuconate-6-semialdehyde dehydrogenase: FHQ07_01245.
- Acetoacetyl-CoA <=> (R)-3-Hydroxybutanoyl-CoA. (R)-3-Hydroxybutanoyl-CoA + NADP+ <=> Acetoacetyl-CoA + NADPH + H+ (R01977, EC 1.1.1.36). Catalysed by acetoacetyl-CoA reductase: phbB (FHQ07_02685).
- Oxaloacetate + Acetyl-CoA <=> Citrate. Citrate + CoA <=> Acetyl-CoA + H2O + Oxaloacetate (R00351, EC 2.3.3.1, 2.3.3.5). Catalysed by citrate synthase: FHQ07_11065; 2-methylcitrate synthase: prpC.
- Isocitrate <=> Oxalosuccinate. Isocitrate + NADP+ <=> Oxalosuccinate + NADPH + H+ (R01899, EC 1.1.1.42). Catalysed by isocitrate dehydrogenase: FHQ07_08705.
- Oxalosuccinate <=> 2-Oxoglutarate. Oxalosuccinate <=> 2-Oxoglutarate + CO2 (R00268, EC 1.1.1.42). Catalysed by isocitrate dehydrogenase: FHQ07_08705.
- 2-Oxoglutarate <=> L-Glutamate. L-Glutamate + NADP+ + H2O <=> 2-Oxoglutarate + Ammonia + NADPH + H+ (R00248, EC 1.4.1.13). Catalysed by glutamate synthase (NADPH) large chain: gltB (FHQ07_08140); glutamate synthase (NADPH) small chain: FHQ07_08145.
- Glutaryl-CoA <=> Crotonoyl-CoA. Glutaryl-CoA + Electron-transferring flavoprotein <=> Crotonoyl-CoA + Reduced electron-transferring flavoprotein + CO2 (R02488, EC 1.3.8.6). Catalysed by glutaryl-CoA dehydrogenase: FHQ07_00025.
- L-2-Aminoadipate 6-semialdehyde <=> L-2-Aminoadipate (R13037). Catalysed by L-aminoadipate-semialdehyde dehydrogenase: FHQ07_02890.
- Glycine <=> L-Serine. 5,10-Methylenetetrahydrofolate + Glycine + H2O <=> Tetrahydrofolate + L-Serine (R00945, EC 2.1.2.1). Catalysed by glycine hydroxymethyltransferase: FHQ07_05940.
- 2-Phospho-D-glycerate <=> Phosphoenolpyruvate. 2-Phospho-D-glycerate <=> Phosphoenolpyruvate + H2O (R00658, EC 4.2.1.11). Catalysed by enolase 1/2/3: FHQ07_04185.
- trans-Cinnamate <=> cis-3-(3-Carboxyethenyl)-3,5-cyclohexadiene-1,2-diol. trans-Cinnamate + Oxygen + NADH + H+ <=> cis-3-(3-Carboxyethenyl)-3,5-cyclohexadiene-1,2-diol + NAD+ (R06783, EC 1.14.12.19). Catalysed by 3-phenylpropionate/trans-cinnamate dioxygenase ferredoxin component: FHQ07_11950.
- 5-Carboxy-2-pentenoyl-CoA <=> (3S)-3-Hydroxyadipyl-CoA. 5-Carboxy-2-pentenoyl-CoA + H2O <=> (3S)-3-Hydroxyadipyl-CoA (R06942, EC 4.2.1.17). Catalysed by 3-hydroxyacyl-CoA dehydrogenase / enoyl-CoA hydratase / 3-hydroxybutyryl-CoA epimerase: FHQ07_03080.
- (3S)-3-Hydroxyadipyl-CoA <=> 3-Oxoadipyl-CoA. (3S)-3-Hydroxyadipyl-CoA + NAD+ <=> 3-Oxoadipyl-CoA + NADH + H+ (R06941, EC 1.1.1.35). Catalysed by 3-hydroxyacyl-CoA dehydrogenase / enoyl-CoA hydratase / 3-hydroxybutyryl-CoA epimerase: FHQ07_03080.
- 3-Oxoadipyl-CoA <=> Succinyl-CoA. Succinyl-CoA + Acetyl-CoA <=> CoA + 3-Oxoadipyl-CoA (R00829, EC 2.3.1.16). Catalysed by acetyl-CoA acyltransferase: FHQ07_00640.
- Acetate <=> Acetyl-CoA. ATP + Acetate + CoA <=> AMP + Diphosphate + Acetyl-CoA (R00235, EC 6.2.1.1). Catalysed by acetyl-CoA synthetase: acs (FHQ07_09045).
- 10-Formyltetrahydrofolate <=> 5,10-Methenyltetrahydrofolate. 5,10-Methenyltetrahydrofolate + H2O <=> 10-Formyltetrahydrofolate + H+ (R01655, EC 3.5.4.9). Catalysed by methylenetetrahydrofolate dehydrogenase (NADP+) / methenyltetrahydrofolate cyclohydrolase: folD (FHQ07_00720).
- 5,10-Methenyltetrahydrofolate <=> 5,10-Methylenetetrahydrofolate. 5,10-Methylenetetrahydrofolate + NADP+ <=> 5,10-Methenyltetrahydrofolate + NADPH (R01220, EC 1.5.1.5). Catalysed by methylenetetrahydrofolate dehydrogenase (NADP+) / methenyltetrahydrofolate cyclohydrolase: folD.
- 5,10-Methylenetetrahydrofolate <=> 5-Methyltetrahydrofolate. 5-Methyltetrahydrofolate + NAD+ <=> 5,10-Methylenetetrahydrofolate + NADH + H+ (R07168, EC 1.5.1.54). Catalysed by methylenetetrahydrofolate reductase (NADH): metF (FHQ07_11350).
- (2R)-3-Sulfolactate <=> 3-Sulfopyruvate. (2R)-3-Sulfolactate + NAD+ <=> 3-Sulfopyruvate + NADH + H+ (R07136, EC 1.1.1.37). Catalysed by malate dehydrogenase: FHQ07_04670.
- L-Aspartate <=> 4-Phospho-L-aspartate. ATP + L-Aspartate <=> ADP + 4-Phospho-L-aspartate (R00480, EC 2.7.2.4). Catalysed by bifunctional aspartokinase / homoserine dehydrogenase 1: thrA (FHQ07_02810); bifunctional diaminopimelate decarboxylase / aspartate kinase: FHQ07_12070.
- 4-Phospho-L-aspartate <=> L-Aspartate 4-semialdehyde. L-Aspartate 4-semialdehyde + Orthophosphate + NADP+ <=> 4-Phospho-L-aspartate + NADPH + H+ (R02291, EC 1.2.1.11). Catalysed by aspartate-semialdehyde dehydrogenase: FHQ07_14015.
- D-Fructose 6-phosphate <=> D-Fructose 1,6-bisphosphate. ATP + D-Fructose 6-phosphate <=> ADP + D-Fructose 1,6-bisphosphate (R00756, EC 2.7.1.11). Catalysed by ATP-dependent phosphofructokinase / diphosphate-dependent phosphofructokinase: FHQ07_10820.
- (S)-Malate <=> Pyruvate + CO2. (S)-Malate + NADP+ <=> Pyruvate + CO2 + NADPH + H+ (R00216, EC 1.1.1.40). Catalysed by malate dehydrogenase (oxaloacetate-decarboxylating)(NADP+): FHQ07_09930.
- 3-(Methylthio)propanoyl-CoA <=> 3-(Methylthio)acryloyl-CoA. 3-(Methylthio)propanoyl-CoA + Acceptor <=> 3-(Methylthio)acryloyl-CoA + Reduced acceptor (R11130, EC 1.3.99.41). Catalysed by 3-(methylsulfanyl)propanoyl-CoA dehydrogenase: FHQ07_12235.
- Nitrate <=> Nitrite. Nitrate + Hydroquinone <=> Nitrite + Quinone + H2O (R09497, EC 1.7.5.1). Catalysed by nitrate reductase / nitrite oxidoreductase, alpha subunit: FHQ07_07000; nitrate reductase / nitrite oxidoreductase, beta subunit: narH; nitrate reductase gamma subunit: narI.
- Fumarate + Acetoacetate <=> 4-Fumarylacetoacetate. Acetoacetate + Fumarate <=> 4-Fumarylacetoacetate + H2O (R01364, EC 3.7.1.2). Catalysed by fumarylacetoacetate (FAA) hydrolase: FHQ07_06315.
- Pyruvate <=> Phosphoenolpyruvate. ATP + Pyruvate <=> ADP + Phosphoenolpyruvate (R00200, EC 2.7.1.40). Catalysed by pyruvate kinase: pyk (FHQ07_11230).
- Pyruvate <=> Acetyl-CoA. Pyruvate + CoA + NAD+ <=> Acetyl-CoA + CO2 + NADH + H+ (R00209, EC 1.2.1.104). Catalysed by pyruvate dehydrogenase E1 component: aceE (FHQ07_09935); dihydrolipoyl dehydrogenase: lpdA (FHQ07_01435), lpdA (FHQ07_10140); pyruvate dehydrogenase E2 component (dihydrolipoyllysine-residue acetyltransferase): FHQ07_10130.

This pathway is Microbial metabolism in diverse environments - Thermomonas aquatica.
KEGG pathway thes01120
Class: Pathway map
